iJL208 with inactive CHTNDAe (jclachance/iJL208): Amino acid salvage
Organism: an organism or community that the file does not name
17 reactions and 7 genes.

1. aminopeptidase
   L-alanyl-L-aspartate + H2O ⇌ L-Alanine + L-Aspartate  (cytosol)
   Genes: Mfl056 or (pepA [Mfl070] and pepA [Mfl071] and pepA [Mfl072]) or map [Mfl145] or Mfl241 or Mfl379

2. aminopeptidase
   H2O + met-L-ala-L ⇌ L-Alanine + L-Methionine  (cytosol)
   Genes: Mfl056 or (pepA [Mfl070] and pepA [Mfl071] and pepA [Mfl072]) or map [Mfl145] or Mfl241 or Mfl379

3. aminopeptidase
   ala-L-gln-L + H2O ⇌ L-Alanine + L-Glutamine  (cytosol)
   Genes: Mfl056 or (pepA [Mfl070] and pepA [Mfl071] and pepA [Mfl072]) or map [Mfl145] or Mfl241 or Mfl379

4. aminopeptidase
   ala-L-glu-L + H2O ⇌ L-Alanine + L-Glutamate  (cytosol)
   Genes: Mfl056 or (pepA [Mfl070] and pepA [Mfl071] and pepA [Mfl072]) or map [Mfl145] or Mfl241 or Mfl379

5. aminopeptidase
   L-alanylglycine + H2O ⇌ L-Alanine + Glycine  (cytosol)
   Genes: Mfl056 or (pepA [Mfl070] and pepA [Mfl071] and pepA [Mfl072]) or map [Mfl145] or Mfl241 or Mfl379

6. aminopeptidase
   Alanylhistidine + H2O ⇌ L-Alanine + L-Histidine  (cytosol)
   Genes: Mfl056 or (pepA [Mfl070] and pepA [Mfl071] and pepA [Mfl072]) or map [Mfl145] or Mfl241 or Mfl379

7. aminopeptidase
   N-L-Alanyl-L-leucine + H2O ⇌ L-Alanine + L-Leucine  (cytosol)
   Genes: Mfl056 or (pepA [Mfl070] and pepA [Mfl071] and pepA [Mfl072]) or map [Mfl145] or Mfl241 or Mfl379

8. aminopeptidase
   N-L-alanyl-L-threonine + H2O ⇌ L-Alanine + L-Threonine  (cytosol)
   Genes: Mfl056 or (pepA [Mfl070] and pepA [Mfl071] and pepA [Mfl072]) or map [Mfl145] or Mfl241 or Mfl379

9. aminopeptidase
   glycyl-L-glutamic acid + H2O ⇌ L-Glutamate + Glycine  (cytosol)
   Genes: Mfl056 or (pepA [Mfl070] and pepA [Mfl071] and pepA [Mfl072]) or map [Mfl145] or Mfl241 or Mfl379

10. aminopeptidase
   N-Glycyl-L-methionine + H2O ⇌ Glycine + L-Methionine  (cytosol)
   Genes: Mfl056 or (pepA [Mfl070] and pepA [Mfl071] and pepA [Mfl072]) or map [Mfl145] or Mfl241 or Mfl379

11. aminopeptidase
   N-glycyl-L-aspartic acid + H2O ⇌ L-Aspartate + Glycine  (cytosol)
   Genes: Mfl056 or (pepA [Mfl070] and pepA [Mfl071] and pepA [Mfl072]) or map [Mfl145] or Mfl241 or Mfl379

12. aminopeptidase
   L-Proline, 1-glycyl- + H2O ⇌ Glycine + L-Proline  (cytosol)
   Genes: Mfl056 or (pepA [Mfl070] and pepA [Mfl071] and pepA [Mfl072]) or map [Mfl145] or Mfl241 or Mfl379

13. aminopeptidase
   glycyl-L-asparagine + H2O ⇌ L-Asparagine + Glycine  (cytosol)
   Genes: Mfl056 or (pepA [Mfl070] and pepA [Mfl071] and pepA [Mfl072]) or map [Mfl145] or Mfl241 or Mfl379

14. aminopeptidase
   L-Glycylglutamine + H2O ⇌ L-Glutamine + Glycine  (cytosol)
   Genes: Mfl056 or (pepA [Mfl070] and pepA [Mfl071] and pepA [Mfl072]) or map [Mfl145] or Mfl241 or Mfl379

15. glycine hydroxymethyltransferase, reversible, EC 2.1.2.1
   L-Serine + 5,6,7,8-Tetrahydrofolate ⇌ Glycine + H2O + 5,10-Methylenetetrahydrofolate  (cytosol)
   Genes: glyA [Mfl106]

16. membrane alanyl aminopeptidase
   Cys-Gly + H2O ⇌ L-Cysteine + Glycine  (cytosol)

17. pyrroline-5-carboxylate reductase, EC 1.5.1.2
   1-Pyrroline-5-carboxylate + 2 H+ + NADPH → NADP+ + L-Proline  (cytosol)
   Genes: Mfl045

Genes: Mfl056, pepA, map, Mfl241, Mfl379, glyA, Mfl045